Pyrimidine metabolism in Ligilactobacillus acidipiscis KCTC 13900
Subsystem of Lactobacillus acidipiscis KCTC 13900 (Tjmoutinho/Lactobacillus), a genome-scale metabolic model of Ligilactobacillus acidipiscis KCTC 13900. It holds 42 reactions and 34 genes.
The model file names no subsystems; reactions are grouped by the subsystem or pathway that their identifiers have in BiGG, VMH, KEGG or MetaCyc, so a group may be only a fragment of its pathway.

1. ATP:CMP phosphotransferase, EC 2.7.4.14, 2.7.4.25
   ATP + CMP + H+ <=> ADP + CDP  (cytosol)
   Genes: 1046599_._3_._peg_._14 or 1046599_._3_._peg_._15

2. 2'-Deoxycytidine diphosphate:oxidized-thioredoxin 2'-oxidoreductase, EC 1.17.4.1
   CDP + trdrd => H2O + dCDP + trdox  (cytosol)
   Genes: 1046599_._3_._peg_._1427 and 1046599_._3_._peg_._1428 and 1046599_._3_._peg_._1429

3. ATP:dCDP phosphotransferase, EC 2.7.4.6
   ATP + dCDP <=> ADP + dCTP  (cytosol)
   Genes: 1046599_._3_._peg_._1180

4. ATP:dCMP phosphotransferase, EC 2.7.4.14, 2.7.4.25
   ATP + H+ + dCMP <=> ADP + dCDP  (cytosol)
   Genes: 1046599_._3_._peg_._14 or 1046599_._3_._peg_._15

5. NADPH:oxidized-thioredoxin oxidoreductase, EC 1.6.4.5, 1.8.1.9
   NADPH + H+ + trdox <=> NADP + trdrd  (cytosol)
   Genes: 1046599_._3_._peg_._1472 or 1046599_._3_._peg_._1541

6. 2'-Deoxyuridine 5'-triphosphate:oxydized-thioredoxin 2'-oxidoreductase, EC 1.17.4.2
   CTP + trdrd => H2O + dCTP + trdox  (cytosol)
   Genes: 1046599_._3_._peg_._1845

7. 2'-Deoxyuridine 5'-triphosphate:oxydized-thioredoxin 2'-oxidoreductase, EC 1.17.4.2
   UTP + trdrd => H2O + dUTP + trdox  (cytosol)
   Genes: 1046599_._3_._peg_._1845

8. ATP:dUDP phosphotransferase, EC 2.7.4.6
   ATP + dUDP <=> ADP + dUTP  (cytosol)
   Genes: 1046599_._3_._peg_._1180

9. dUTP nucleotidohydrolase, EC 3.6.1.19, 3.6.1.23
   H2O + dUTP => PPi + 2 H+ + dUMP  (cytosol)
   Genes: 1046599_._3_._peg_._1009 or 1046599_._3_._peg_._1169

10. ATP:deoxyuridine 5'-phosphotransferase, EC 2.7.1.21
   ATP + Deoxyuridine <=> ADP + H+ + dUMP  (cytosol)
   Genes: 1046599_._3_._peg_._2066

11. ATP:dUMP phosphotransferase, EC 2.7.4.4, 2.7.4.9
   ATP + H+ + dUMP <=> ADP + dUDP  (cytosol)
   Genes: 1046599_._3_._peg_._870

12. 5,10-Methylenetetrahydrofolate:dUMP C-methyltransferase, EC 2.1.1.45
   5-10-Methylenetetrahydrofolate + dUMP => dTMP + Dihydrofolate  (cytosol)
   Genes: 1046599_._3_._peg_._24

13. ATP:thymidine 5'-phosphotransferase, EC 2.7.1.21
   ATP + Thymidine <=> ADP + H+ + dTMP  (cytosol)
   Genes: 1046599_._3_._peg_._2066

14. ATP:dTMP phosphotransferase, EC 2.7.4.12, 2.7.4.13, 2.7.4.9
   ATP + H+ + dTMP <=> ADP + dTDP  (cytosol)
   Genes: 1046599_._3_._peg_._1437

15. ATP:dTDP phosphotransferase, EC 2.7.4.6
   ATP + dTDP <=> ADP + TTP  (cytosol)
   Genes: 1046599_._3_._peg_._1180

16. 2'-Deoxyuridine 5'-diphosphate:oxidized-thioredoxin 2'-oxidoreductase, EC 1.17.4.1
   UDP + trdrd => H2O + dUDP + trdox  (cytosol)
   Genes: 1046599_._3_._peg_._1427 and 1046599_._3_._peg_._1428 and 1046599_._3_._peg_._1429

17. ATP:CDP phosphotransferase, EC 2.7.4.6
   ATP + CDP <=> ADP + CTP  (cytosol)
   Genes: 1046599_._3_._peg_._1180

18. UTP:ammonia ligase(ADP-forming), EC 6.3.4.2
   ATP + NH3 + UTP <=> ADP + Phosphate + CTP + 2 H+  (cytosol)
   Genes: 1046599_._3_._peg_._2040 or 1046599_._3_._peg_._656

19. Cytosine aminohydrolase, EC 3.5.4.1
   H2O + H+ + Cytosine => NH3 + Uracil  (cytosol)
   Genes: 1046599_._3_._peg_._537

20. uracil hydro-lyase (adding D-ribose 5-phosphate;pseudouridine-5'-phosphate-forming), EC 3.2.-.-, 4.2.1.70
   Uracil + ribose-5-phosphate => H2O + Pseudouridine 5'-phosphate  (cytosol)
   Genes: 1046599_._3_._peg_._10 and 1046599_._3_._peg_._71

21. UMP:diphosphate phospho-alpha-D-ribosyltransferase, EC 2.4.2.9
   Uracil + PRPP => PPi + H+ + UMP  (cytosol)
   Genes: 1046599_._3_._peg_._2061 and 1046599_._3_._peg_._70

22. GTP:uridine 5'-phosphotransferase, EC 2.7.1.48
   GTP + Uridine <=> GDP + H+ + UMP  (cytosol)
   Genes: 1046599_._3_._peg_._794

23. ATP:UMP phosphotransferase, EC 2.7.4.14, 2.7.4.22, 2.7.4.4
   ATP + H+ + UMP <=> ADP + UDP  (cytosol)
   Genes: 1046599_._3_._peg_._983 or 1046599_._3_._peg_._870

24. ATP:uridine 5'-phosphotransferase, EC 2.7.1.48
   ATP + Uridine <=> ADP + H+ + UMP  (cytosol)
   Genes: 1046599_._3_._peg_._794

25. ITP:uridine 5'-phosphotransferase, EC 2.7.1.48
   ITP + Uridine <=> H+ + IDP + UMP  (cytosol)
   Genes: 1046599_._3_._peg_._794

26. ITP:cytidine 5'-phosphotransferase, EC 2.7.1.48
   ITP + Cytidine <=> CMP + H+ + IDP  (cytosol)
   Genes: 1046599_._3_._peg_._14 or 1046599_._3_._peg_._15

27. dCMP aminohydrolase, EC 3.5.4.12
   H2O + H+ + dCMP => NH3 + dUMP  (cytosol)
   Genes: 1046599_._3_._peg_._208

28. Orotidine-5'-phosphate:diphosphate phospho-alpha-D-ribosyl-transferase, EC 2.4.2.10
   PRPP + Orotate => PPi + H+ + Orotidylic acid  (cytosol)
   Genes: 1046599_._3_._peg_._60

29. orotidine-5'-phosphate carboxy-lyase (UMP-forming), EC 4.1.1.23
   H+ + Orotidylic acid => CO2 + UMP  (cytosol)
   Genes: 1046599_._3_._peg_._61

30. (S)-Dihydroorotate amidohydrolase, EC 3.5.2.3
   H2O + S-Dihydroorotate <=> H+ + N-Carbamoyl-L-aspartate  (cytosol)
   Genes: 1046599_._3_._peg_._65

31. GTP:cytidine 5'-phosphotransferase, EC 2.7.1.-, 2.7.1.48
   GTP + Cytidine <=> GDP + CMP + H+  (cytosol)
   Genes: 1046599_._3_._peg_._794

32. 2',3'-Cyclic CMP 3'-nucleotidohydrolase, EC 3.1.4.16
   H2O + 2',3'-Cyclic CMP => H+ + 3'-CMP  (cytosol)
   Genes: 1046599_._3_._peg_._588

33. 2',3'-Cyclic UMP 3'-nucleotidohydrolase, EC 3.1.4.16
   H2O + 2',3'-Cyclic UMP => H+ + 3'-UMP  (cytosol)
   Genes: 1046599_._3_._peg_._588

34. 5-Methylcytosine aminohydrolase, EC 3.5.4.1
   H2O + H+ + 5-Methylcytosine => NH3 + Thymine  (cytosol)
   Genes: 1046599_._3_._peg_._537

35. hydrogen-carbonate:L-glutamine amido-ligase (ADP-forming, carbamate-phosphorylating), EC 6.3.5.5
   H2O + 2 ATP + L-Glutamine + H2CO3 => 2 ADP + Phosphate + L-Glutamate + 2 H+ + Carbamoylphosphate  (cytosol)
   Genes: 1046599_._3_._peg_._63 and 1046599_._3_._peg_._64

36. Carbamoyl-phosphate:L-aspartate carbamoyltransferase, EC 2.1.3.2
   L-Aspartate + Carbamoylphosphate => Phosphate + H+ + N-Carbamoyl-L-aspartate  (cytosol)
   Genes: 1046599_._3_._peg_._66

37. ATP:cytidine 5'-phosphotransferase, EC 2.7.1.-, 2.7.1.213, 2.7.1.48
   ATP + Cytidine <=> ADP + CMP + H+  (cytosol)
   Genes: 1046599_._3_._peg_._794

38. Deoxycytidine aminohydrolase, EC 3.5.4.14, 3.5.4.5
   H2O + H+ + Deoxycytidine => NH3 + Deoxyuridine  (cytosol)
   Genes: 1046599_._3_._peg_._118 or 1046599_._3_._peg_._1826

39. Cytidine aminohydrolase, EC 3.5.4.5
   H2O + H+ + Cytidine => NH3 + Uridine  (cytosol)
   Genes: 1046599_._3_._peg_._118 or 1046599_._3_._peg_._1826

40. ATP:UDP phosphotransferase, EC 2.7.4.6
   ATP + UDP <=> ADP + UTP  (cytosol)
   Genes: 1046599_._3_._peg_._1180

41. UTP:L-glutamine amido-ligase (ADP-forming), EC 6.3.4.2
   H2O + ATP + L-Glutamine + UTP => ADP + Phosphate + L-Glutamate + CTP + 2 H+  (cytosol)
   Genes: 1046599_._3_._peg_._2040 or 1046599_._3_._peg_._656

42. UTP:cytidine 5'-phosphotransferase, EC 2.7.1.48
   UTP + Cytidine <=> UDP + CMP + H+  (cytosol)
   Genes: 1046599_._3_._peg_._794